One subsystem of SRR9220156.asm1 (Gibbons-Lab/2021_microbiome_course_data), a genome-scale metabolic model of an organism or community that the file does not name: 4 reactions and 5 genes.
The model file names no subsystems; reactions are grouped by the subsystem or pathway that their identifiers have in BiGG, VMH, KEGG or MetaCyc, so a group may be only a fragment of its pathway.

1. Adenosine 5'-phosphosulfate reductase;, EC 1.8.4.10
   Adenosine 5'-phosphosulfate + Reduced thioredoxin -> AMP + 2 H+ + Sulfite + Oxidized thioredoxin  (cytosol)
   Genes: k141_123_16 or k141_238_16 or k141_286_63

2. Adenosine 5  phosphosulfate reductase
   Adenosine 5'-phosphosulfate + Glutaredoxin (reduced) -> AMP + Glutaredoxin (oxidized) + 2 H+ + Sulfite  (cytosol)
   Genes: k141_287_53

3. FMNH2 dependent monooxygenase  pentanesulfonate
   Reduced FMN + O2 + Pentanesulfonate -> FMN C17H19N4O9P + H2O + H+ + Pentanal + Sulfite  (cytosol)
   Genes: k141_149_27

4. FMNH2 dependent monooxygenase
   Reduced FMN + O2 + Taurine -> Aminoacetaldehyde + FMN C17H19N4O9P + H2O + H+ + Sulfite  (cytosol)
   Genes: k141_149_27

Subsystem: Sulfur metabolism